iCN718 strain model 470.2911: Pantothenate and CoA biosynthesis
Organism: Acinetobacter baumannii strain 470.2911
11 reactions and 10 genes.

1. Acetolactate synthase (ACLS), EC 2.2.1.6
   H+ + 2 Pyruvate → (S)-2-Acetolactate + CO2  (cytosol)
   Genes: ABAYE2836 or (ABAYE3239 and ABAYE3240)

2. 3-methyl-2-oxobutanoate hydroxymethyltransferase (MOHMT), EC 2.1.2.11
   3-Methyl-2-oxobutanoate + H2O + 5,10-Methylenetetrahydrofolate → 2-Dehydropantoate + 5,6,7,8-Tetrahydrofolate  (cytosol)
   Genes: ABAYE3175

3. 2-dehydropantoate 2-reductase (DPR), EC 1.1.1.169
   2-Dehydropantoate + H+ + Nicotinamide adenine dinucleotide phosphate - reduced → Nicotinamide adenine dinucleotide phosphate + (R)-Pantoate  (cytosol)
   Genes: ABAYE3238

4. Pantoate---beta-alanine ligase (PBAL), EC 6.3.2.1
   Beta-Alanine + ATP C10H12N5O13P3 + (R)-Pantoate → AMP C10H12N5O7P + 2 H+ + (R)-Pantothenate + Diphosphate  (cytosol)
   Genes: ABAYE3174

5. Pantothenate kinase (PNTK), EC 2.7.1.33
   ATP C10H12N5O13P3 + (R)-Pantothenate → D-4'-Phosphopantothenate + ADP C10H12N5O10P2 + H+  (cytosol)
   Genes: ABAYE3016

6. Phosphopantothenate-cysteine ligase (PPNCL2), EC 6.3.2.5
   D-4'-Phosphopantothenate + CTP C9H12N3O14P3 + L-Cysteine → N-((R)-4-Phosphopantothenoyl)-L-cysteine + CMP C9H12N3O8P + H+ + Diphosphate  (cytosol)
   Genes: ABAYE0524

7. Phosphopantothenoylcysteine decarboxylase (PPCDC), EC 4.1.1.36
   N-((R)-4-Phosphopantothenoyl)-L-cysteine + H+ → CO2 + Pantetheine 4'-phosphate  (cytosol)
   Genes: ABAYE0524

8. Pantetheine-phosphate adenylyltransferase (PTPATi), EC 2.7.7.3
   ATP C10H12N5O13P3 + H+ + Pantetheine 4'-phosphate → Dephospho-CoA + Diphosphate  (cytosol)
   Genes: ABAYE2969

9. Dephospho-CoA kinase (DPCOAK), EC 2.7.1.24
   ATP C10H12N5O13P3 + Dephospho-CoA → ADP C10H12N5O10P2 + Coenzyme A + H+  (cytosol)
   Genes: ABAYE3447

10. ATP:pantothenoyl-L-cysteine 4'-phosphotransferase (APCPT), EC 2.7.1.33
   ATP C10H12N5O13P3 + N-Pantothenoylcysteine → N-((R)-4-Phosphopantothenoyl)-L-cysteine + ADP C10H12N5O10P2 + H+  (cytosol)
   Genes: ABAYE3016

11. ATP:pantetheine 4'-phosphotransferase (APNPT), EC 2.7.1.33, 2.7.1.34
   ATP C10H12N5O13P3 + Pantetheine → ADP C10H12N5O10P2 + H+ + Pantetheine 4'-phosphate  (cytosol)
   Genes: ABAYE3016